# Nucleotide metabolism - Sulfitobacter rhodophyticola
KEGG pathway srhd01232
Organism: Sulfitobacter rhodophyticola (Prokaryotes > Bacteria > Alphaproteobacteria > Sulfitobacter)
Genes are placed on KEGG's reference pathway by orthology. The organism may not use every step.
Only part of this genome's gene assignments is listed here.
Class: Pathway map

[Deoxyribonucleotide biosynthesis, ADP/GDP/CDP/UDP => dATP/dGTP/dCTP/dUTP (module M00053, partly present)]
Step 1: ADP => dADP. Reaction R02017.
Step 2: dADP <=> dATP. ATP + dADP <=> ADP + dATP (R01137, EC 2.7.4.6). Catalysed by nucleoside-diphosphate kinase: ndk (AB4X18_05930).
Step 3: New starting compound: GDP => dGDP. Reaction R02019.
Step 4: dGDP <=> dGTP. ATP + dGDP <=> ADP + dGTP (R01857, EC 2.7.4.6). Catalysed by nucleoside-diphosphate kinase: ndk.
Step 5: New starting compound: CDP => dCDP. Reaction R02024.
Step 6: dCDP <=> dCTP. ATP + dCDP <=> ADP + dCTP (R02326, EC 2.7.4.6). Catalysed by nucleoside-diphosphate kinase: ndk.
Step 7: New starting compound: UDP <=> dUDP. Reaction R02018.
Step 8: dUDP <=> dUTP. ATP + dUDP <=> ADP + dUTP (R02331, EC 2.7.4.6). Catalysed by nucleoside-diphosphate kinase: ndk.

[Pyrimidine deoxyribonucleotide biosynthesis, UDP => dTTP (module M00938, partly present)]
Step 1: UDP <=> dUDP. Reaction R02018.
Step 2: dUDP <=> dUTP. Reaction R02331 (ndk), as in step 8 of module M00053.
Step 3: dUTP => dUMP. Reaction R02100.
Step 4: dUMP => dTMP. 5,10-Methylenetetrahydrofolate + dUMP + NADPH + H+ <=> Tetrahydrofolate + dTMP + NADP+ (R06613, EC 2.1.1.148). Catalysed by thymidylate synthase (FAD): thyX (AB4X18_02315).
Step 5: dTMP => dTDP. ATP + dTMP <=> ADP + dTDP (R02094, EC 2.7.4.9). Catalysed by dTMP kinase: tmk (AB4X18_02800).
Step 6: dTDP <=> dTTP. ATP + dTDP <=> ADP + dTTP (R02093, EC 2.7.4.6). Catalysed by nucleoside-diphosphate kinase: ndk.

[Guanine ribonucleotide biosynthesis, IMP => GDP,GTP (module M00050, partly present)]
Step 1: IMP => Xanthosine 5'-phosphate. Reaction R01130.
Step 2: Xanthosine 5'-phosphate => GMP. ATP + Xanthosine 5'-phosphate + Ammonia <=> AMP + Diphosphate + GMP (R01230, EC 6.3.5.2). Catalysed by GMP synthase (glutamine-hydrolysing): guaA (AB4X18_05235). Alternatively: ATP + Xanthosine 5'-phosphate + L-Glutamine + H2O <=> AMP + Diphosphate + GMP + L-Glutamate (R01231, EC 6.3.5.2). Catalysed by GMP synthase (glutamine-hydrolysing): guaA.
Step 3: GMP <=> GDP. Reaction R00332.
Step 4: GDP <=> GTP. ATP + GDP <=> ADP + GTP (R00330, EC 2.7.4.6). Catalysed by nucleoside-diphosphate kinase: ndk.

[Pyrimidine ribonucleotide biosynthesis, UMP => UDP/UTP,CDP/CTP (module M00052, partly present)]
Step 1: UMP <=> UDP. ATP + UMP <=> ADP + UDP (R00158, EC 2.7.4.22). Catalysed by uridylate kinase: pyrH (AB4X18_05460).
Step 2: UDP <=> UTP. ATP + UDP <=> ADP + UTP (R00156, EC 2.7.4.6). Catalysed by nucleoside-diphosphate kinase: ndk.
Step 3: UTP => CTP. Reaction R00571 or R00573.
Step 4: CTP <=> CDP. ATP + CDP <=> ADP + CTP (R00570, EC 2.7.4.6). Catalysed by nucleoside-diphosphate kinase: ndk.

[Adenine ribonucleotide biosynthesis, IMP => ADP,ATP (module M00049, partly present)]
Step 1: IMP => N6-(1,2-Dicarboxyethyl)-AMP. Reaction R01135.
Step 2: N6-(1,2-Dicarboxyethyl)-AMP => AMP. N6-(1,2-Dicarboxyethyl)-AMP <=> Fumarate + AMP (R01083, EC 4.3.2.2). Catalysed by adenylosuccinate lyase: purB (AB4X18_08540).
Step 3: AMP <=> ADP. Reaction R00127 or R00333.
Step 4: ADP <=> ATP. ATP + NDP <=> ADP + Nucleoside triphosphate (R00331, EC 2.7.4.6). Catalysed by nucleoside-diphosphate kinase: ndk.

[Further reactions]
Inosine <=> Hypoxanthine. Inosine + Orthophosphate <=> Hypoxanthine + alpha-D-Ribose 1-phosphate (R01863, EC 2.4.2.1). Catalysed by purine-nucleoside phosphorylase: deoD (AB4X18_10270).
Guanosine <=> Guanine. Guanosine + Orthophosphate <=> Guanine + alpha-D-Ribose 1-phosphate (R02147, EC 2.4.2.1). Catalysed by purine-nucleoside phosphorylase: deoD.
Adenine => Hypoxanthine. Adenine + H2O <=> Hypoxanthine + Ammonia (R01244, EC 3.5.4.2). Catalysed by adenine deaminase: ade (AB4X18_14395).
Hypoxanthine => IMP. IMP + Diphosphate <=> Hypoxanthine + 5-Phospho-alpha-D-ribose 1-diphosphate (R01132, EC 2.4.2.8). Catalysed by hypoxanthine phosphoribosyltransferase: hpt (AB4X18_05195).
Deoxyguanosine <=> Guanine. Deoxyguanosine + Orthophosphate <=> Guanine + 2-Deoxy-D-ribose 1-phosphate (R01969, EC 2.4.2.1). Catalysed by purine-nucleoside phosphorylase: deoD.
Guanine => GMP. GMP + Diphosphate <=> Guanine + 5-Phospho-alpha-D-ribose 1-diphosphate (R01229, EC 2.4.2.22, 2.4.2.8). Catalysed by hypoxanthine phosphoribosyltransferase: hpt; xanthine phosphoribosyltransferase: gpt (AB4X18_06455).
Uracil => UMP. UMP + Diphosphate <=> Uracil + 5-Phospho-alpha-D-ribose 1-diphosphate (R00966, EC 2.4.2.9). Catalysed by uracil phosphoribosyltransferase: upp (AB4X18_20865).
dUMP => dUDP. ATP + dUMP <=> ADP + dUDP (R02098, EC 2.7.4.9). Catalysed by dTMP kinase: tmk.
dTTP => dTMP. dTTP + H2O <=> dTMP + Diphosphate (R11323, EC 3.6.1.9). Catalysed by nucleoside triphosphate diphosphatase: mazG (AB4X18_06045).
Adenosine <=> Adenine. Adenosine + Orthophosphate <=> Adenine + alpha-D-Ribose 1-phosphate (R01561, EC 2.4.2.1). Catalysed by purine-nucleoside phosphorylase: deoD.
Xanthine => Xanthosine 5'-phosphate. Xanthosine 5'-phosphate + Diphosphate <=> Xanthine + 5-Phospho-alpha-D-ribose 1-diphosphate (R02142, EC 2.4.2.22, 2.4.2.8). Catalysed by hypoxanthine phosphoribosyltransferase: hpt; xanthine phosphoribosyltransferase: gpt.
Xanthosine <=> Xanthine. Xanthosine + Orthophosphate <=> Xanthine + alpha-D-Ribose 1-phosphate (R02297, EC 2.4.2.1). Catalysed by purine-nucleoside phosphorylase: deoD.
ATP => AMP. ATP + H2O <=> AMP + Diphosphate (R00087, EC 3.6.1.9). Catalysed by nucleoside triphosphate diphosphatase: mazG.
GTP => GMP. GTP + H2O <=> GMP + Diphosphate (R00426, EC 3.6.1.9). Catalysed by nucleoside triphosphate diphosphatase: mazG.
UTP => UMP. UTP + H2O <=> UMP + Diphosphate (R00662, EC 3.6.1.9). Catalysed by nucleoside triphosphate diphosphatase: mazG.
CTP => CMP. CTP + H2O <=> CMP + Diphosphate (R00515, EC 3.6.1.9). Catalysed by nucleoside triphosphate diphosphatase: mazG.
dIDP <=> dITP. ATP + dIDP <=> ADP + dITP (R03530, EC 2.7.4.6). Catalysed by nucleoside-diphosphate kinase: ndk.
Deoxyinosine <=> Hypoxanthine. Deoxyinosine + Orthophosphate <=> Hypoxanthine + 2-Deoxy-D-ribose 1-phosphate (R02748, EC 2.4.2.1). Catalysed by purine-nucleoside phosphorylase: deoD.
IDP <=> ITP. ATP + IDP <=> ADP + ITP (R00722, EC 2.7.4.6). Catalysed by nucleoside-diphosphate kinase: ndk.
Deoxyadenosine <=> Adenine. Deoxyadenosine + Orthophosphate <=> Adenine + 2-Deoxy-D-ribose 1-phosphate (R02557, EC 2.4.2.1). Catalysed by purine-nucleoside phosphorylase: deoD.
